Nucleotide sugar metabolism in an organism or community that the file does not name
Subsystem of Pseudomonas_E_sp_S3_bc03 (TheMEMOLab/SalmonMicrobialGenomeAtlas_SMGA), a genome-scale metabolic model of an organism or community that the file does not name. It holds 3 reactions and 3 genes.

1. Glucose-1-Phosphate Thymidylyltransferase, EC 2.7.7.24
   dTTP + D-Glucose 1-phosphate + proton → dTDP-glucose(2-) + Diphosphate  (cytosol)
   Genes: Pseudomonas_E_sp._S3_bc03__testmultiplegenomes.RAST.CDS.4690

2. DTDPglucose 4, 6-Dehydratase, EC 4.2.1.46
   dTDP-glucose(2-) → dTDP-4-dehydro-6-deoxy-alpha-D-glucose(2-) + Water  (cytosol)
   Genes: Pseudomonas_E_sp._S3_bc03__testmultiplegenomes.RAST.CDS.4688

3. UDP-4-amino-4-deoxy-L-arabinose--oxoglutarate aminotransferase
   L-glutamate + UDP-4-ketopentose ⇌ 2-Oxoglutarate + UDP-4-amino-4-deoxy-L-arabinose  (cytosol)
   Genes: Pseudomonas_E_sp._S3_bc03__testmultiplegenomes.RAST.CDS.5955

Genes: Pseudomonas_E_sp._S3_bc03__testmultiplegenomes.RAST.CDS.4690, Pseudomonas_E_sp._S3_bc03__testmultiplegenomes.RAST.CDS.5955, Pseudomonas_E_sp._S3_bc03__testmultiplegenomes.RAST.CDS.4688